Arginine and proline metabolism in Cutibacterium acnes HL087PA2
Subsystem of AGORA2 Cutibacterium acnes HL087PA2, a genome-scale metabolic model of Cutibacterium acnes HL087PA2, version 2.01. It holds 27 reactions and 32 genes.

1. 1-Pyrroline-4-hydroxy-2-carboxylate aminohydrolase (decyclizing) (1P4H2CBXLAH), EC 3.5.4.22
   1-Pyrroline-4-hydroxy-2-carboxylate + H2O + H+ ⇌ 2,5-Dioxopentanoate + Ammonium  (cytosol)
   Genes: HMPREF9580_RS10970 or WP_002514517.1
   MetaNetX MNXR93752

2. 5-deoxyadenosine nuclosidase (5DOAN)
   5-Deoxyadenosine + H2O → 5-deoxyribose + Adenine  (cytosol)

3. acetylglutamate kinase (ACGK), EC 2.7.2.8
   N-acetyl-L-glutamate(2-) + ATP → N-acetyl-L-gamma-glutamyl phosphate(3-) + ADP  (cytosol)
   Genes: 765082.3.1613_19_1.peg
   MetaNetX MNXR382

4. acetylornithine transaminase (ACOTA), EC 2.6.1.11
   N(2)-acetyl-L-ornithine + 2-Oxoglutarate ⇌ 2-acetamido-5-oxopentanoate + L-glutamate  (cytosol)
   Genes: 765082.3.1614_7.peg
   MetaNetX MNXR30610

5. glutamate 5-kinase (GLU5K), EC 2.7.2.11
   ATP + L-glutamate → ADP + L-Glutamate 5-phosphate  (cytosol)
   Genes: 765082.3.1073.peg
   MetaNetX MNXR32778

6. Glutamate-5-semialdehyde dehydrogenase, reversible (G5SDr), EC 1.2.1.41
   L-Glutamate 5-phosphate + H+ + NADPH ⇌ L-Glutamate 5-semialdehyde + NADP+ + phosphate  (cytosol)
   Genes: 765082.3.1074.peg
   MetaNetX MNXR2454

7. L-Ornithine:2-oxo-acid aminotransferase (ORNOAAT)
   2-Oxocarboxylate + Ornithine ⇌ L-Glutamate 5-semialdehyde + H+ + L-2-Amino acid  (cytosol)
   Genes: WP_002515121.1

8. L-ornithine:2-oxoglutarate aminotransferase (ORNAT)
   2-Oxoglutarate + Ornithine ⇌ 3,4-Dihydro-2H-Pyrrole-2-carboxylate + L-glutamate + H2O + H+  (cytosol)
   Genes: WP_002515121.1

9. Adenosylmethionine Decarboxylase (ADMDC), EC 4.1.1.50
   S-Adenosyl-L-methionine + H+ → S-Adenosylmethioninamine + CO2  (cytosol)
   Rhea 15984; KEGG R00178; MetaNetX MNXR95455

10. allophanate hydrolase (ALPHNH), EC 3.5.1.54
   Allophanate + H2O + 3 H+ → 2 CO2 + 2 Ammonium  (cytosol)
   Genes: (WP_002517154.1 or WP_002541715.1) or (HMPREF9580_RS01655 and HMPREF9580_RS01650)
   MetaNetX MNXR81667

11. L-Arginine:glycine amidinotransferase (ARGAMDTR)
   4-Aminobutanoate + L-arginine ⇌ 4-Guanidinobutanoate + Ornithine  (cytosol)
   Genes: HMPREF9580_RS00895 or WP_002516734.1

12. ornithine cyclodeaminase (ORNCD), EC 4.3.1.12
   Ornithine → Ammonium + L-proline  (cytosol)
   Genes: 765082.3.1541.peg
   MetaNetX MNXR83536

13. L-ProlineNADP+ 5-oxidoreductase (P5CRyr), EC 1.5.1.2
   NADP+ + L-proline ⇌ 1-Pyrroline-5-carboxylate + 2 H+ + NADPH  (cytosol)
   Genes: HMPREF9580_RS01500 or WP_002517123.1
   MetaNetX MNXR7299

14. L-ProlineNAD+ 5-Oxidoreductase (PRO1x), EC 1.5.1.2, 1.5.99.8
   NAD+ + L-proline → 1-Pyrroline-5-carboxylate + 2 H+ + NADH  (cytosol)
   Genes: HMPREF9580_RS01500 or WP_002517123.1
   Rhea 14108; KEGG R01248; MetaNetX MNXR102303

15. Proline Dehydrogenase (PROD2), EC 1.5.-.-, 1.5.99.8
   FAD + L-proline → 1-Pyrroline-5-carboxylate + FADH2 + H+  (cytosol)
   Genes: HMPREF9580_RS08365 or HMPREF9580_RS01515
   KEGG R10507; MetaNetX MNXR103187

16. ornithine transaminase (ORNTA), EC 2.6.1.13
   2-Oxoglutarate + Ornithine → L-Glutamate 5-semialdehyde + L-glutamate  (cytosol)
   Genes: WP_002515121.1
   MetaNetX MNXR32050

17. Arginine deiminase (ARGDA), EC 3.5.3.6
   L-arginine + H2O → L-citrulline + Ammonium  (cytosol)
   Genes: (WP_002515158.1 or HMPREF9580_RS08545) or (WP_002515158.1 or HMPREF9580_RS08545)
   MetaNetX MNXR81722

18. Carbamate kinase (CBMKr), EC 2.7.2.2
   ATP + CO2 + Ammonium ⇌ ADP + Carbamoyl phosphate + 2 H+  (cytosol)
   Genes: WP_002515151.1 or HMPREF9580_RS08535
   MetaNetX MNXR81878

19. N-acetylornithine carbamoyltransferase (ACOCT), EC 2.1.3.9
   N(2)-acetyl-L-ornithine + Carbamoyl phosphate → N-Acetyl-L-citrulline + phosphate  (cytosol)
   Genes: WP_002515762.1 or HMPREF9580_RS03210
   MetaNetX MNXR8742

20. Creatinine iminohydrolase (CRTNIH)
   creatinine + H2O + H+ ⇌ N-Methylhydantoin + Ammonium  (cytosol)
   Genes: HMPREF9580_RS10980

21. L-Erythro-4-Hydroxyglutamate:2-Oxoglutarate Aminotransferase (EHGLAT), EC 2.6.1.1
   2-Oxoglutarate + erythro-4-hydroxy-L-glutamate(1-) → 4-hydroxy-2-oxoglutarate(2-) + L-glutamate  (cytosol)
   Genes: HMPREF9580_RS12165 or HMPREF9580_RS06005
   MetaNetX MNXR33771

22. 2-dehydro-3-deoxy-phosphogluconate aldolase (DDPGA), EC 4.1.2.14
   4-hydroxy-2-oxoglutarate(2-) ⇌ glyoxylate + Pyruvate  (cytosol)
   Genes: (HMPREF9580_RS01255 and HMPREF9580_RS01255) or HMPREF9580_RS01255
   MetaNetX MNXR1487

23. gamma-glutamyl-gamma aminobutyric acid dehydrogenase (GGGABADr), EC 1.2.1.-
   gamma-glutamyl-gamma-butyraldehyde + H2O + NADP+ ⇌ gamma-glutamyl-gamma aminobutyric acid + 2 H+ + NADPH  (cytosol)
   Genes: HMPREF9580_RS01505 or WP_011183651.1
   MetaNetX MNXR2598

24. Gamma-glutamyl-gamma aminobutyric acid dehydrogenase, NAD (GGGABARr), EC 1.2.1.-
   gamma-glutamyl-gamma-butyraldehyde + H2O + NAD+ ⇌ gamma-glutamyl-gamma aminobutyric acid + 2 H+ + NADH  (cytosol)
   Genes: WP_011183651.1 or HMPREF9580_RS01505
   MetaNetX MNXR85589

25. methylthioadenosine nucleosidase (MTAN), EC 3.2.2.16
   5-Methylthioadenosine + H2O → 5-Methylthio-D-ribose + Adenine  (cytosol)
   Genes: HMPREF9580_RS04920 and (HMPREF9580_RS04920 or WP_002518978.1)
   MetaNetX MNXR3638

26. Proline dehydrogenase (trans-4-Hydroxy-L-proline) (PROD3), EC 1.5.99.8
   trans-4-hydroxy-L-proline + FAD ⇌ L-1-Pyrroline-3-hydroxy-5-carboxylate + FADH2 + H+  (cytosol)
   Genes: HMPREF9580_RS01515 or HMPREF9580_RS08365
   MetaNetX MNXR85051

27. Succinylarginine dihydrolase (SADH), EC 2.6.1.69
   2 H2O + 2 H+ + N2-Succinyl-L-arginine → CO2 + 2 Ammonium + N2-Succinyl-L-ornithine  (cytosol)
   Genes: HMPREF9580_RS08545 or WP_002515158.1
   MetaNetX MNXR84149

Genes: HMPREF9580_RS10970, WP_002514517.1, 765082.3.1613_19_1.peg, WP_002515762.1, HMPREF9580_RS03210, 765082.3.1614_7.peg, WP_002517154.1, WP_002541715.1, HMPREF9580_RS01655, HMPREF9580_RS01650, HMPREF9580_RS00895, WP_002516734.1, WP_002515158.1, HMPREF9580_RS08545, WP_002515151.1, HMPREF9580_RS08535, HMPREF9580_RS10980, HMPREF9580_RS01255, HMPREF9580_RS12165, HMPREF9580_RS06005, 765082.3.1074.peg, HMPREF9580_RS01505, WP_011183651.1, 765082.3.1073.peg, HMPREF9580_RS04920, WP_002518978.1, WP_002515121.1, 765082.3.1541.peg, HMPREF9580_RS01500, WP_002517123.1, HMPREF9580_RS08365, HMPREF9580_RS01515